Cardiolipin Biosynthesis CL(15:0/15:0/18:2(9Z,12Z)/20:4(5Z,8Z,11Z,14Z)) (SMP0097737, PW098760)

Organism: Drosophila melanogaster
Category: Metabolite Pathway / Metabolic

Reactions
1. NADH + Dihydroxyacetone phosphate + Hydrogen Ion => NAD + Glycerol 3-phosphate; catalysed by Glycerol-3-phosphate dehydrogenase [NAD(+)], cytoplasmic (Gpdh)
2. Pentadecanoyl-CoA + Glycerol 3-phosphate => Coenzyme A + LPA(15:0/0:0); catalysed by BcDNA.GH07066 (mino)
3. Pentadecanoyl-CoA + LPA(15:0/0:0) => Coenzyme A + PA(15:0/15:0); catalysed by 1-acyl-sn-glycerol-3-phosphate acyltransferase (Agpat1)
4. Transport: PA(15:0/15:0) [Mitochondrial Outer Membrane] => PA(15:0/15:0) [Mitochondrial Inner Membrane]
5. Cytidine triphosphate + PA(15:0/15:0) => CDP-DG(15:0/15:0) + Pyrophosphate; catalysed by Phosphatidate cytidylyltransferase (CdsA-RA); EC 2.7.7.41
6. CDP-DG(15:0/15:0) + Glycerol 3-phosphate => Cytidine monophosphate + PGP(15:0/15:0); catalysed by CDP-diacylglycerol--glycerol-3-phosphate 3-phosphatidyltransferase (PL D); EC 2.7.8.5
7. Water + PGP(15:0/15:0) => PG(15:0/15:0) + Phosphate; catalysed by Phosphatidylglycerophosphatase and protein-tyrosine phosphatase 1 (PTPMT1)
8. CDP-DG(18:2(9Z,12Z)/20:4(5Z,8Z,11Z,14Z)) + PG(15:0/15:0) => Cytidine monophosphate + CL(15:0/15:0/18:2(9Z,12Z)/20:4(5Z,8Z,11Z,14Z)); catalysed by Probable cardiolipin synthase (CMP-forming) (CLS)

Linked pathways
Glycolysis via Dihydroxyacetone phosphate

Proteins
Phosphatidate cytidylyltransferase (CdsA-RA, B6IDT4); BcDNA.GH07066 (mino, Q9Y137); 1-acyl-sn-glycerol-3-phosphate acyltransferase (Agpat1, Q9VYJ4); Glycerol-3-phosphate dehydrogenase [NAD(+)], cytoplasmic (Gpdh, Q9VML0); CDP-diacylglycerol--glycerol-3-phosphate 3-phosphatidyltransferase (PL D, Q9VE36); Phosphatidylglycerophosphatase and protein-tyrosine phosphatase 1 (PTPMT1, Q9VCI6); Probable cardiolipin synthase (CMP-forming) (CLS, Q9VBN4)

Metabolites
CDP-DG(15:0/15:0); CDP-DG(18:2(9Z,12Z)/20:4(5Z,8Z,11Z,14Z)); CL(15:0/15:0/18:2(9Z,12Z)/20:4(5Z,8Z,11Z,14Z)); Coenzyme A; Cytidine monophosphate; Cytidine triphosphate; Dihydroxyacetone phosphate; Glycerol 3-phosphate; Hydrogen Ion; LPA(15:0/0:0); NAD; NADH; PA(15:0/15:0); PG(15:0/15:0); PGP(15:0/15:0); Pentadecanoyl-CoA; Phosphate; Pyrophosphate; Water

Description
Cardiolipin (CL) is an important component of the inner mitochondrial membrane where it constitutes about 20% of the total lipid composition. It is essential for the optimal function of numerous enzymes that are involved in mitochondrial energy metabolism (Wikipedia). Cardiolipin biosynthesis occurs mainly in the mitochondria, but there also exists an alternative synthesis route for CDP-diacylglycerol that takes place in the endoplasmic reticulum. This second route may supplement this pathway. All membrane-localized enzymes are coloured dark green in the image. First, dihydroxyacetone phosphate (or glycerone phosphate) from glycolysis is used by the cytosolic enzyme glycerol-3-phosphate dehydrogenase [NAD(+)] to synthesize sn-glycerol 3-phosphate. Second, the mitochondrial outer membrane enzyme glycerol-3-phosphate acyltransferase esterifies an acyl-group to the sn-1 position of sn-glycerol 3-phosphate to form 1-acyl-sn-glycerol 3-phosphate (lysophosphatidic acid or LPA). Third, the enzyme 1-acyl-sn-glycerol-3-phosphate acyltransferase converts LPA into phosphatidic acid (PA or 1,2-diacyl-sn-glycerol 3-phosphate) by esterifying an acyl-group to the sn-2 position of the glycerol backbone. PA is then transferred to the inner mitochondrial membrane to continue cardiolipin synthesis. Fourth, magnesium-dependent phosphatidate cytidylyltransferase catalyzes the conversion of PA into CDP-diacylglycerol. Fifth, CDP-diacylglycerol--glycerol-3-phosphate 3-phosphatidyltransferase synthesizes phosphatidylglycerophosphate (PGP). Sixth, phosphatidylglycerophosphatase and protein-tyrosine phosphatase dephosphorylates PGP to form phosphatidylglycerol (PG). Last, cardiolipin synthase catalyzes the synthesis of cardiolipin by transferring a phosphatidyl group from a second CDP-diacylglycerol to PG. It requires a divalent metal cation cofactor.

References
PMID 21676256, PMID 22409430, PMID 21985965, PMID 10731132, PMID 12537568, PMID 12537572